One subsystem of Ochrobactrum_A_rhizosphaerae_MAG_03_testmultiplegenomes (TheMEMOLab/SalmonMicrobialGenomeAtlas_SMGA), a genome-scale metabolic model of an organism or community that the file does not name: 141 reactions and 263 genes (part 2 of 2).
The model file names no subsystems; reactions are grouped by the subsystem or pathway that their identifiers have in BiGG, VMH, KEGG or MetaCyc, so a group may be only a fragment of its pathway.

- Biotin [extracellular space] + H+ [extracellular space] <=> H+ [cytosol] + Biotin [cytosol]. Biotin uptake, encoded by unknown gene.
- D-Glucose [extracellular space] + Phosphoenolpyruvate [cytosol] => Pyruvate [cytosol] + D-Glucose 6-phosphate [cytosol]. D glucose transport via PEP Pyr PTS, encoded by Ochrobactrum_A_rhizosphaerae_MAG_03__testmultiplegenomes.RAST.CDS.1095 or Ochrobactrum_A_rhizosphaerae_MAG_03__testmultiplegenomes.RAST.CDS.1095.
- Folate [extracellular space] + H+ [extracellular space] <=> H+ [cytosol] + Folate [cytosol]. folate transport via proton simport, encoded by unknown gene.
- Iron (Fe3+) [extracellular space] => Iron (Fe3+) [cytosol]. TRANS RXNBWI 115528ce, encoded by (Ochrobactrum_A_rhizosphaerae_MAG_03__testmultiplegenomes.RAST.CDS.1661 or Ochrobactrum_A_rhizosphaerae_MAG_03__testmultiplegenomes.RAST.CDS.1664) and Ochrobactrum_A_rhizosphaerae_MAG_03__testmultiplegenomes.RAST.CDS.1663.
- H+ [extracellular space] + L-Threonine [extracellular space] <=> H+ [cytosol] + L-Threonine [cytosol]. TRANS RXNBWI 115637cemaizeexpTHR, encoded by unknown gene.
- H+ [extracellular space] + L-Tyrosine [extracellular space] <=> H+ [cytosol] + L-Tyrosine [cytosol]. TRANS RXNBWI 115637cemaizeexpTYR (EC 2.A.3.1.-), encoded by unknown gene.
- H+ [extracellular space] + L-Phenylalanine [extracellular space] <=> H+ [cytosol] + L-Phenylalanine [cytosol]. TRANS RXNBWI 115637cemaizeexpPHE (EC 2.A.3.1.-), encoded by unknown gene.
- H+ [extracellular space] + L-Serine [extracellular space] <=> H+ [cytosol] + L-Serine [cytosol]. TRANS RXNBWI 115637cemaizeexpSER (EC 2.A.42.-.-), encoded by Ochrobactrum_A_rhizosphaerae_MAG_03__testmultiplegenomes.RAST.CDS.723.
- H+ [extracellular space] + pnto_R [extracellular space] <=> H+ [cytosol] + pnto_R [cytosol]. Pantothenate reversible transport via proton symport, encoded by unknown gene.
- Nicotinate [extracellular space] <=> Nicotinate [cytosol]. Nicotinate transport Plasma membrane, encoded by unknown gene.
- 3 Sodium [extracellular space] + Phosphate [extracellular space] => Phosphate [cytosol] + 3 Sodium [cytosol]. phosphate transport inout via three Na plus symporter (EC 2.A.58.-.-), encoded by Ochrobactrum_A_rhizosphaerae_MAG_03__testmultiplegenomes.RAST.CDS.12.
- H2O [extracellular space] <=> H2O [cytosol]. TRANS RXNBWI 115401cemaizeexpOH, encoded by Ochrobactrum_A_rhizosphaerae_MAG_03__testmultiplegenomes.RAST.CDS.352.
- Ammonium [extracellular space] <=> Ammonium [cytosol]. TRANS RXN 173ce, encoded by Ochrobactrum_A_rhizosphaerae_MAG_03__testmultiplegenomes.RAST.CDS.374.
- CO2 [extracellular space] <=> CO2 [cytosol]. CO2 transporter via diffusion, encoded by unknown gene.
- O2 [extracellular space] => O2 [cytosol]. TRANS RXNAVI 26568ce, encoded by unknown gene.
- D-Alanine [extracellular space] + H+ [extracellular space] <=> H+ [cytosol] + D-Alanine [cytosol]. D alanine transport via proton symport (EC 2.A.3.1.-), encoded by Ochrobactrum_A_rhizosphaerae_MAG_03__testmultiplegenomes.RAST.CDS.723 or Ochrobactrum_A_rhizosphaerae_MAG_03__testmultiplegenomes.RAST.CDS.723.
- L-Alanine [extracellular space] + H+ [extracellular space] <=> H+ [cytosol] + L-Alanine [cytosol]. TRANS RXNBWI 115637cemaizeexpL ALPHA ALANINE, encoded by unknown gene.
- L-Asparagine [extracellular space] + H+ [extracellular space] <=> H+ [cytosol] + L-Asparagine [cytosol]. TRANS RXNBWI 115637cemaizeexpASN, encoded by Ochrobactrum_A_rhizosphaerae_MAG_03__testmultiplegenomes.RAST.CDS.2284.
- H+ [cytosol] + Calcium [extracellular space] => H+ [extracellular space] + Calcium [cytosol]. calcium transport inout via proton antiporter (EC 2.A.19.-.-), encoded by unknown gene.
- ATP [cytosol] + H2O [cytosol] + Cadmium [cytosol] => H+ [cytosol] + ADP [cytosol] + Phosphate [cytosol] + Cadmium [extracellular space]. Cadmium translocating P type ATPase (EC 3.6.3.3, 3.6.3.46, 3.A.3.-.-), encoded by Ochrobactrum_A_rhizosphaerae_MAG_03__testmultiplegenomes.RAST.CDS.2012 or Ochrobactrum_A_rhizosphaerae_MAG_03__testmultiplegenomes.RAST.CDS.2594.
- CMP [extracellular space] + H+ [extracellular space] => H+ [cytosol] + CMP [cytosol]. TRANS RXNAVI 27988cebrachyexpCMP, encoded by unknown gene.
- Cytosine [extracellular space] + H+ [extracellular space] <=> H+ [cytosol] + Cytosine [cytosol]. TRANS RXN 199ce, encoded by Ochrobactrum_A_rhizosphaerae_MAG_03__testmultiplegenomes.RAST.CDS.1987.
- ATP [cytosol] + H2O [cytosol] + Cys Gly [extracellular space] => H+ [cytosol] + ADP [cytosol] + Phosphate [cytosol] + Cys Gly [cytosol]. oligopeptide transporting ATPase (EC 3.6.3.23, 3.A.1.5.-), encoded by (Ochrobactrum_A_rhizosphaerae_MAG_03__testmultiplegenomes.RAST.CDS.3435 or Ochrobactrum_A_rhizosphaerae_MAG_03__testmultiplegenomes.RAST.CDS.1241) or Ochrobactrum_A_rhizosphaerae_MAG_03__testmultiplegenomes.RAST.CDS.3433 or (Ochrobactrum_A_rhizosphaerae_MAG_03__testmultiplegenomes.RAST.CDS.1109 or Ochrobactrum_A_rhizosphaerae_MAG_03__testmultiplegenomes.RAST.CDS.3437 or Ochrobactrum_A_rhizosphaerae_MAG_03__testmultiplegenomes.RAST.CDS.1075 or Ochrobactrum_A_rhizosphaerae_MAG_03__testmultiplegenomes.RAST.CDS.2466) or (Ochrobactrum_A_rhizosphaerae_MAG_03__testmultiplegenomes.RAST.CDS.3436 or Ochrobactrum_A_rhizosphaerae_MAG_03__testmultiplegenomes.RAST.CDS.1240) or (Ochrobactrum_A_rhizosphaerae_MAG_03__testmultiplegenomes.RAST.CDS.3434 or Ochrobactrum_A_rhizosphaerae_MAG_03__testmultiplegenomes.RAST.CDS.1245).
- ATP [cytosol] + H2O [cytosol] + Ectoine [extracellular space] => H+ [cytosol] + ADP [cytosol] + Phosphate [cytosol] + Ectoine [cytosol]. ecotine transport in via ABC system, encoded by Ochrobactrum_A_rhizosphaerae_MAG_03__testmultiplegenomes.RAST.CDS.1151 or Ochrobactrum_A_rhizosphaerae_MAG_03__testmultiplegenomes.RAST.CDS.1150 or Ochrobactrum_A_rhizosphaerae_MAG_03__testmultiplegenomes.RAST.CDS.1152 or Ochrobactrum_A_rhizosphaerae_MAG_03__testmultiplegenomes.RAST.CDS.1149.
- Fumarate [extracellular space] + H+ [extracellular space] <=> H+ [cytosol] + Fumarate [cytosol]. Transport of dicarboxylates extracellular (EC 2.A.56.-.-), encoded by Ochrobactrum_A_rhizosphaerae_MAG_03__testmultiplegenomes.RAST.CDS.2480 or Ochrobactrum_A_rhizosphaerae_MAG_03__testmultiplegenomes.RAST.CDS.459.
- D-Galactose [extracellular space] + H+ [extracellular space] <=> H+ [cytosol] + D-Galactose [cytosol]. D galactose transport in via proton symport, encoded by Ochrobactrum_A_rhizosphaerae_MAG_03__testmultiplegenomes.RAST.CDS.2395.
- Glycine [extracellular space] + H+ [extracellular space] <=> H+ [cytosol] + Glycine [cytosol]. TRANS RXNBWI 115637cemaizeexpGLY (EC 2.A.3.1.-), encoded by Ochrobactrum_A_rhizosphaerae_MAG_03__testmultiplegenomes.RAST.CDS.723.
- H+ [extracellular space] + L-Lactate [extracellular space] <=> H+ [cytosol] + L-Lactate [cytosol]. L lactate reversible transport via proton symport, encoded by Ochrobactrum_A_rhizosphaerae_MAG_03__testmultiplegenomes.RAST.CDS.1509.
- H+ [extracellular space] + D-Malate [extracellular space] <=> H+ [cytosol] + D-Malate [cytosol]. D malate transport in via proton symport, encoded by Ochrobactrum_A_rhizosphaerae_MAG_03__testmultiplegenomes.RAST.CDS.2480.
- ATP [cytosol] + H2O [cytosol] + Maltotriose [extracellular space] => H+ [cytosol] + ADP [cytosol] + Phosphate [cytosol] + Maltotriose [cytosol]. ATP phosphohydrolase disaccharide importing (EC 3.6.3.18), encoded by Ochrobactrum_A_rhizosphaerae_MAG_03__testmultiplegenomes.RAST.CDS.386.
- ATP [cytosol] + H2O [cytosol] + L-Methionine Sulfoxide [extracellular space] => H+ [cytosol] + ADP [cytosol] + Phosphate [cytosol] + L-Methionine Sulfoxide [cytosol]. L methionine S oxide transport via ABC system, encoded by (Ochrobactrum_A_rhizosphaerae_MAG_03__testmultiplegenomes.RAST.CDS.937 or Ochrobactrum_A_rhizosphaerae_MAG_03__testmultiplegenomes.RAST.CDS.2555 or Ochrobactrum_A_rhizosphaerae_MAG_03__testmultiplegenomes.RAST.CDS.2813 or Ochrobactrum_A_rhizosphaerae_MAG_03__testmultiplegenomes.RAST.CDS.2644) and (Ochrobactrum_A_rhizosphaerae_MAG_03__testmultiplegenomes.RAST.CDS.2553 or Ochrobactrum_A_rhizosphaerae_MAG_03__testmultiplegenomes.RAST.CDS.2646).
- ATP [cytosol] + H2O [cytosol] + L-methionine-R-sulfoxide [extracellular space] => H+ [cytosol] + ADP [cytosol] + Phosphate [cytosol] + L-methionine-R-sulfoxide [cytosol]. L methionine R oxide transport via ABC system, encoded by (Ochrobactrum_A_rhizosphaerae_MAG_03__testmultiplegenomes.RAST.CDS.937 or Ochrobactrum_A_rhizosphaerae_MAG_03__testmultiplegenomes.RAST.CDS.2555 or Ochrobactrum_A_rhizosphaerae_MAG_03__testmultiplegenomes.RAST.CDS.2813 or Ochrobactrum_A_rhizosphaerae_MAG_03__testmultiplegenomes.RAST.CDS.2644) and (Ochrobactrum_A_rhizosphaerae_MAG_03__testmultiplegenomes.RAST.CDS.2553 or Ochrobactrum_A_rhizosphaerae_MAG_03__testmultiplegenomes.RAST.CDS.2646).
- H+ [extracellular space] + Manganese [extracellular space] => H+ [cytosol] + Manganese [cytosol]. manganese transport in via proton symport (EC 2.A.55.-.-), encoded by Ochrobactrum_A_rhizosphaerae_MAG_03__testmultiplegenomes.RAST.CDS.3186.
- H+ [extracellular space] + Riboflavin [extracellular space] <=> H+ [cytosol] + Riboflavin [cytosol]. riboflavin transport in via proton symport, encoded by unknown gene.
- H+ [extracellular space] + D-Serine [extracellular space] <=> H+ [cytosol] + D-Serine [cytosol]. D serine transport via proton symport (EC 2.A.3.1.-), encoded by Ochrobactrum_A_rhizosphaerae_MAG_03__testmultiplegenomes.RAST.CDS.723.
- H+ [extracellular space] + Succinate [extracellular space] <=> H+ [cytosol] + Succinate [cytosol]. Transport of succinate extracellular (EC 2.A.56.-.-), encoded by Ochrobactrum_A_rhizosphaerae_MAG_03__testmultiplegenomes.RAST.CDS.2480 or Ochrobactrum_A_rhizosphaerae_MAG_03__testmultiplegenomes.RAST.CDS.459.
- H+ [extracellular space] + Thymine [extracellular space] <=> H+ [cytosol] + Thymine [cytosol]. thymine transport inout via proton symport, encoded by Ochrobactrum_A_rhizosphaerae_MAG_03__testmultiplegenomes.RAST.CDS.3461.
- H+ [extracellular space] + L-Tryptophan [extracellular space] <=> H+ [cytosol] + L-Tryptophan [cytosol]. TRANS RXNBWI 115637cemaizeexpTRP (EC 2.A.3.1.-), encoded by unknown gene.
- Allantoin [extracellular space] + H+ [extracellular space] <=> H+ [cytosol] + Allantoin [cytosol]. allantoin transport in via proton symport, encoded by Ochrobactrum_A_rhizosphaerae_MAG_03__testmultiplegenomes.RAST.CDS.1987.
- 1,2-Diacyl-sn-glycerol (dioctadecanoyl, n-C18:0) [extracellular space] => 1,2-Diacyl-sn-glycerol (dioctadecanoyl, n-C18:0) [cytosol]. 1 2 diacylglycerol transport via flipping periplasm to cytoplasm n C18 0, encoded by unknown gene.
- ATP [cytosol] + H2O [cytosol] + Adenosylcobalamin [extracellular space] => H+ [cytosol] + ADP [cytosol] + Phosphate [cytosol] + Adenosylcobalamin [cytosol]. Adenosylcobalamin transport via ABC system periplasm (EC 3.6.3.33), encoded by Ochrobactrum_A_rhizosphaerae_MAG_03__testmultiplegenomes.RAST.CDS.1751 or Ochrobactrum_A_rhizosphaerae_MAG_03__testmultiplegenomes.RAST.CDS.1752 or Ochrobactrum_A_rhizosphaerae_MAG_03__testmultiplegenomes.RAST.CDS.1750.
- ATP [cytosol] + H2O [cytosol] + D-Alanyl-D-alanine [extracellular space] => H+ [cytosol] + ADP [cytosol] + Phosphate [cytosol] + D-Alanyl-D-alanine [cytosol]. D alanyl D alanine DalaDala transport via ABC system periplasm (EC 3.6.3.23), encoded by (Ochrobactrum_A_rhizosphaerae_MAG_03__testmultiplegenomes.RAST.CDS.1241 or Ochrobactrum_A_rhizosphaerae_MAG_03__testmultiplegenomes.RAST.CDS.3435) or Ochrobactrum_A_rhizosphaerae_MAG_03__testmultiplegenomes.RAST.CDS.3433 or (Ochrobactrum_A_rhizosphaerae_MAG_03__testmultiplegenomes.RAST.CDS.1075 or Ochrobactrum_A_rhizosphaerae_MAG_03__testmultiplegenomes.RAST.CDS.2466 or Ochrobactrum_A_rhizosphaerae_MAG_03__testmultiplegenomes.RAST.CDS.1109 or Ochrobactrum_A_rhizosphaerae_MAG_03__testmultiplegenomes.RAST.CDS.3437) or (Ochrobactrum_A_rhizosphaerae_MAG_03__testmultiplegenomes.RAST.CDS.3436 or Ochrobactrum_A_rhizosphaerae_MAG_03__testmultiplegenomes.RAST.CDS.1240) or (Ochrobactrum_A_rhizosphaerae_MAG_03__testmultiplegenomes.RAST.CDS.1245 or Ochrobactrum_A_rhizosphaerae_MAG_03__testmultiplegenomes.RAST.CDS.3434).
- ATP [cytosol] + H2O [cytosol] + Cob(I)alamin [extracellular space] => H+ [cytosol] + ADP [cytosol] + Phosphate [cytosol] + Cob(I)alamin [cytosol]. ABC 5 RXNcp (EC 3.6.3.33), encoded by Ochrobactrum_A_rhizosphaerae_MAG_03__testmultiplegenomes.RAST.CDS.1753 or Ochrobactrum_A_rhizosphaerae_MAG_03__testmultiplegenomes.RAST.CDS.1752 or Ochrobactrum_A_rhizosphaerae_MAG_03__testmultiplegenomes.RAST.CDS.1751 or Ochrobactrum_A_rhizosphaerae_MAG_03__testmultiplegenomes.RAST.CDS.1750.
- Chloride [cytosol] <=> Chloride [extracellular space]. chloride Cl 1 transport via diffusion extracellular to periplasm, encoded by Ochrobactrum_A_rhizosphaerae_MAG_03__testmultiplegenomes.RAST.CDS.2853 or Ochrobactrum_A_rhizosphaerae_MAG_03__testmultiplegenomes.RAST.CDS.2853.
- 2 H+ [cytosol] + 0.5 O2 [cytosol] + Menaquinol 8 [cytosol] => H2O [cytosol] + 2 H+ [extracellular space] + Menaquinone 8 [cytosol]. cytochrome oxidase bd menaquinol 8 2 protons periplasm, encoded by Ochrobactrum_A_rhizosphaerae_MAG_03__testmultiplegenomes.RAST.CDS.1980 or Ochrobactrum_A_rhizosphaerae_MAG_03__testmultiplegenomes.RAST.CDS.3406 or Ochrobactrum_A_rhizosphaerae_MAG_03__testmultiplegenomes.RAST.CDS.3408 or Ochrobactrum_A_rhizosphaerae_MAG_03__testmultiplegenomes.RAST.CDS.1636 or Ochrobactrum_A_rhizosphaerae_MAG_03__testmultiplegenomes.RAST.CDS.3409 or Ochrobactrum_A_rhizosphaerae_MAG_03__testmultiplegenomes.RAST.CDS.3407 or Ochrobactrum_A_rhizosphaerae_MAG_03__testmultiplegenomes.RAST.CDS.1635.
- Fe2+ [cytosol] <=> Fe2+ [extracellular space]. iron II transport via diffusion extracellular to periplasm, encoded by Ochrobactrum_A_rhizosphaerae_MAG_03__testmultiplegenomes.RAST.CDS.1665.
- H+ [extracellular space] + Enterochelin [cytosol] <=> H+ [cytosol] + Enterochelin [extracellular space]. enterochelin transport secretion, encoded by Ochrobactrum_A_rhizosphaerae_MAG_03__testmultiplegenomes.RAST.CDS.353.
- H2O [cytosol] + Ubiquinone-8 [extracellular space] + D-Glucose [cytosol] => H+ [cytosol] + Ubiquinol-8 [extracellular space] + D-Gluconate [cytosol]. Glucose dehydrogenase ubiquinone 8 as acceptor periplasm, encoded by Ochrobactrum_A_rhizosphaerae_MAG_03__testmultiplegenomes.RAST.CDS.2593.
- ATP [cytosol] + H2O [cytosol] + Reduced glutathione [extracellular space] => H+ [cytosol] + ADP [cytosol] + Phosphate [cytosol] + Reduced glutathione [cytosol]. RXN0 11cp (EC 7.4.2.i), encoded by Ochrobactrum_A_rhizosphaerae_MAG_03__testmultiplegenomes.RAST.CDS.2566 or Ochrobactrum_A_rhizosphaerae_MAG_03__testmultiplegenomes.RAST.CDS.2565 or Ochrobactrum_A_rhizosphaerae_MAG_03__testmultiplegenomes.RAST.CDS.2567.
- Hydrogen [cytosol] <=> Hydrogen [extracellular space]. hydrogen transport via diffusion extracellular to periplasm, encoded by unknown gene.
- ATP [cytosol] + H2O [cytosol] + Mercury charged 2 [cytosol] => H+ [cytosol] + ADP [cytosol] + Phosphate [cytosol] + Mercury charged 2 [extracellular space]. Mercury Hg plus 2 ABC transporter periplasm, encoded by Ochrobactrum_A_rhizosphaerae_MAG_03__testmultiplegenomes.RAST.CDS.2594 or Ochrobactrum_A_rhizosphaerae_MAG_03__testmultiplegenomes.RAST.CDS.2012.
- ATP [cytosol] + H2O [cytosol] + Maltohexaose [extracellular space] => H+ [cytosol] + ADP [cytosol] + Phosphate [cytosol] + Maltohexaose [cytosol]. maltohexaose transport via ABC system periplasm, encoded by Ochrobactrum_A_rhizosphaerae_MAG_03__testmultiplegenomes.RAST.CDS.386.
- 2 H+ [extracellular space] + NADH [cytosol] + NADP+ [cytosol] => 2 H+ [cytosol] + NAD+ [cytosol] + NADPH [cytosol]. NADP transhydrogenase periplasm (EC 1.6.1.1), encoded by Ochrobactrum_A_rhizosphaerae_MAG_03__testmultiplegenomes.RAST.CDS.2656 or Ochrobactrum_A_rhizosphaerae_MAG_03__testmultiplegenomes.RAST.CDS.2655 or Ochrobactrum_A_rhizosphaerae_MAG_03__testmultiplegenomes.RAST.CDS.2657.
- L-Cysteine [extracellular space] + H+ [extracellular space] <=> H+ [cytosol] + L-Cysteine [cytosol]. TRANS RXNBWI 115637cemaizeexpCYS, encoded by unknown gene.
- S-Adenosyl-L-methionine [extracellular space] + H+ [extracellular space] <=> H+ [cytosol] + S-Adenosyl-L-methionine [cytosol]. S adenosylmethionine permease SAM3, encoded by unknown gene.
- 6 H+ [cytosol] + 0.5 O2 [cytosol] + 2 Ferrocytochrome c-553 [cytosol] => H2O [cytosol] + 4 H+ [extracellular space] + 2 Ferricytochrome c-553 [cytosol]. cytochrome c oxidase H plus e 2 (EC 1.9.3.1), encoded by Ochrobactrum_A_rhizosphaerae_MAG_03__testmultiplegenomes.RAST.CDS.3608 and Ochrobactrum_A_rhizosphaerae_MAG_03__testmultiplegenomes.RAST.CDS.3604 and Ochrobactrum_A_rhizosphaerae_MAG_03__testmultiplegenomes.RAST.CDS.3603.
- 2.5 H+ [cytosol] + 0.5 O2 [cytosol] + Ubiquinol-8 [cytosol] => H2O [cytosol] + 2.5 H+ [extracellular space] + Ubiquinone-8 [cytosol]. cytochrome oxidase bo3 ubiquinol 8 25 protons, encoded by Ochrobactrum_A_rhizosphaerae_MAG_03__testmultiplegenomes.RAST.CDS.3408 or (Ochrobactrum_A_rhizosphaerae_MAG_03__testmultiplegenomes.RAST.CDS.1635 and Ochrobactrum_A_rhizosphaerae_MAG_03__testmultiplegenomes.RAST.CDS.1636) or Ochrobactrum_A_rhizosphaerae_MAG_03__testmultiplegenomes.RAST.CDS.3409 or Ochrobactrum_A_rhizosphaerae_MAG_03__testmultiplegenomes.RAST.CDS.3407 or Ochrobactrum_A_rhizosphaerae_MAG_03__testmultiplegenomes.RAST.CDS.3406 or Ochrobactrum_A_rhizosphaerae_MAG_03__testmultiplegenomes.RAST.CDS.1980.
- 4.5 H+ [cytosol] + NADH [cytosol] + Ubiquinone-8 [cytosol] => 3.5 H+ [extracellular space] + NAD+ [cytosol] + Ubiquinol-8 [cytosol]. NADH dehydrogenase ubiquinone 8 35 protons (EC 1.6.5.3), encoded by Ochrobactrum_A_rhizosphaerae_MAG_03__testmultiplegenomes.RAST.CDS.413 and Ochrobactrum_A_rhizosphaerae_MAG_03__testmultiplegenomes.RAST.CDS.425 and Ochrobactrum_A_rhizosphaerae_MAG_03__testmultiplegenomes.RAST.CDS.419 and Ochrobactrum_A_rhizosphaerae_MAG_03__testmultiplegenomes.RAST.CDS.418 and Ochrobactrum_A_rhizosphaerae_MAG_03__testmultiplegenomes.RAST.CDS.424 and Ochrobactrum_A_rhizosphaerae_MAG_03__testmultiplegenomes.RAST.CDS.412 and Ochrobactrum_A_rhizosphaerae_MAG_03__testmultiplegenomes.RAST.CDS.421 and Ochrobactrum_A_rhizosphaerae_MAG_03__testmultiplegenomes.RAST.CDS.417 and Ochrobactrum_A_rhizosphaerae_MAG_03__testmultiplegenomes.RAST.CDS.414 and Ochrobactrum_A_rhizosphaerae_MAG_03__testmultiplegenomes.RAST.CDS.420 and Ochrobactrum_A_rhizosphaerae_MAG_03__testmultiplegenomes.RAST.CDS.423 and Ochrobactrum_A_rhizosphaerae_MAG_03__testmultiplegenomes.RAST.CDS.416 and Ochrobactrum_A_rhizosphaerae_MAG_03__testmultiplegenomes.RAST.CDS.415 and Ochrobactrum_A_rhizosphaerae_MAG_03__testmultiplegenomes.RAST.CDS.411.
- ATP [cytosol] + H2O [cytosol] + Pb [cytosol] => H+ [cytosol] + ADP [cytosol] + Phosphate [cytosol] + Pb [extracellular space]. Lead Pb plus 2 ABC transporter, encoded by Ochrobactrum_A_rhizosphaerae_MAG_03__testmultiplegenomes.RAST.CDS.2594 or Ochrobactrum_A_rhizosphaerae_MAG_03__testmultiplegenomes.RAST.CDS.2012.
- Methane [extracellular space] <=> Methane [cytosol]. Methane Transport, encoded by unknown gene.
- Methanol [extracellular space] <=> Methanol [cytosol]. Methanol diffusion, encoded by unknown gene.
- 4-Hydroxybenzoate [extracellular space] + H+ [extracellular space] => H+ [cytosol] + 4-Hydroxybenzoate [cytosol]. 4 Hydroxybenzoate transport via proton symport, encoded by unknown gene.
- Pyridoxal [extracellular space] <=> Pyridoxal [cytosol]. Pyridoxal transport, encoded by unknown gene.
- ATP [cytosol] + H2O [cytosol] + glycys [extracellular space] => H+ [cytosol] + ADP [cytosol] + Phosphate [cytosol] + glycys [cytosol]. Gly Cys ABC transporters (EC 3.A.1.5.-), encoded by (Ochrobactrum_A_rhizosphaerae_MAG_03__testmultiplegenomes.RAST.CDS.2973 or Ochrobactrum_A_rhizosphaerae_MAG_03__testmultiplegenomes.RAST.CDS.1106 or Ochrobactrum_A_rhizosphaerae_MAG_03__testmultiplegenomes.RAST.CDS.1596) or (Ochrobactrum_A_rhizosphaerae_MAG_03__testmultiplegenomes.RAST.CDS.1596 or Ochrobactrum_A_rhizosphaerae_MAG_03__testmultiplegenomes.RAST.CDS.1246 or Ochrobactrum_A_rhizosphaerae_MAG_03__testmultiplegenomes.RAST.CDS.2974).
- NADP+ [extracellular space] => NADP+ [cytosol]. NADP transporter, encoded by unknown gene.
- ATP [cytosol] + H2O [cytosol] + ppn [extracellular space] => H+ [cytosol] + ADP [cytosol] + Phosphate [cytosol] + ppn [cytosol]. phosphonate transporting ATPase (EC 3.6.3.28, 7.3.2.2), encoded by Ochrobactrum_A_rhizosphaerae_MAG_03__testmultiplegenomes.RAST.CDS.71 or Ochrobactrum_A_rhizosphaerae_MAG_03__testmultiplegenomes.RAST.CDS.74 or Ochrobactrum_A_rhizosphaerae_MAG_03__testmultiplegenomes.RAST.CDS.73 or Ochrobactrum_A_rhizosphaerae_MAG_03__testmultiplegenomes.RAST.CDS.72.
- ATP [cytosol] + H2O [cytosol] + L-Lysine [extracellular space] => H+ [cytosol] + ADP [cytosol] + Phosphate [cytosol] + L-Lysine [cytosol]. ATP phosphohydrolase polar amino acid importing (EC 3.6.3.21), encoded by (Ochrobactrum_A_rhizosphaerae_MAG_03__testmultiplegenomes.RAST.CDS.1079 or Ochrobactrum_A_rhizosphaerae_MAG_03__testmultiplegenomes.RAST.CDS.228) or Ochrobactrum_A_rhizosphaerae_MAG_03__testmultiplegenomes.RAST.CDS.226 or Ochrobactrum_A_rhizosphaerae_MAG_03__testmultiplegenomes.RAST.CDS.227.
- H+ [extracellular space] + L-Lysine [cytosol] <=> H+ [cytosol] + L-Lysine [extracellular space]. L lysine transport out via proton antiport reversible, encoded by Ochrobactrum_A_rhizosphaerae_MAG_03__testmultiplegenomes.RAST.CDS.2399 or Ochrobactrum_A_rhizosphaerae_MAG_03__testmultiplegenomes.RAST.CDS.1996 or Ochrobactrum_A_rhizosphaerae_MAG_03__testmultiplegenomes.RAST.CDS.2633 or Ochrobactrum_A_rhizosphaerae_MAG_03__testmultiplegenomes.RAST.CDS.329.
- ATP [cytosol] + H2O [cytosol] + L-Proline [extracellular space] => H+ [cytosol] + ADP [cytosol] + Phosphate [cytosol] + L-Proline [cytosol]. nonpolar amino acid transporting ATPase (EC 3.6.3.22), encoded by Ochrobactrum_A_rhizosphaerae_MAG_03__testmultiplegenomes.RAST.CDS.1685 or Ochrobactrum_A_rhizosphaerae_MAG_03__testmultiplegenomes.RAST.CDS.1684 or Ochrobactrum_A_rhizosphaerae_MAG_03__testmultiplegenomes.RAST.CDS.1683.
- L-Proline [cytosol] <=> L-Proline [extracellular space]. L proline transport via diffusion extracellular to periplasm, encoded by Ochrobactrum_A_rhizosphaerae_MAG_03__testmultiplegenomes.RAST.CDS.2940 or Ochrobactrum_A_rhizosphaerae_MAG_03__testmultiplegenomes.RAST.CDS.132.
- H+ [extracellular space] + L-Proline [extracellular space] => H+ [cytosol] + L-Proline [cytosol]. TRANS RXNBWI 115637cemaizeexpPRO, encoded by Ochrobactrum_A_rhizosphaerae_MAG_03__testmultiplegenomes.RAST.CDS.2940 or Ochrobactrum_A_rhizosphaerae_MAG_03__testmultiplegenomes.RAST.CDS.132.
- ATP [cytosol] + H2O [cytosol] + Co2+ [extracellular space] => H+ [cytosol] + ADP [cytosol] + Phosphate [cytosol] + Co2+ [cytosol]. RXNBWI 115367ce, encoded by Ochrobactrum_A_rhizosphaerae_MAG_03__testmultiplegenomes.RAST.CDS.1710 or Ochrobactrum_A_rhizosphaerae_MAG_03__testmultiplegenomes.RAST.CDS.1709 or Ochrobactrum_A_rhizosphaerae_MAG_03__testmultiplegenomes.RAST.CDS.1711.
- Co2+ [cytosol] <=> Co2+ [extracellular space]. cobalt Co plus 2 transport via diffusion extracellular to periplasm, encoded by Ochrobactrum_A_rhizosphaerae_MAG_03__testmultiplegenomes.RAST.CDS.3430.
- ATP [cytosol] + H2O [cytosol] + Spermidine [extracellular space] => H+ [cytosol] + ADP [cytosol] + Phosphate [cytosol] + Spermidine [cytosol]. spermidine transport via ABC system (EC 3.6.3.31), encoded by ((Ochrobactrum_A_rhizosphaerae_MAG_03__testmultiplegenomes.RAST.CDS.1227 or Ochrobactrum_A_rhizosphaerae_MAG_03__testmultiplegenomes.RAST.CDS.3373 or Ochrobactrum_A_rhizosphaerae_MAG_03__testmultiplegenomes.RAST.CDS.3378 or Ochrobactrum_A_rhizosphaerae_MAG_03__testmultiplegenomes.RAST.CDS.1171) and (Ochrobactrum_A_rhizosphaerae_MAG_03__testmultiplegenomes.RAST.CDS.2870 or Ochrobactrum_A_rhizosphaerae_MAG_03__testmultiplegenomes.RAST.CDS.1577) and Ochrobactrum_A_rhizosphaerae_MAG_03__testmultiplegenomes.RAST.CDS.1232 and Ochrobactrum_A_rhizosphaerae_MAG_03__testmultiplegenomes.RAST.CDS.2869 and Ochrobactrum_A_rhizosphaerae_MAG_03__testmultiplegenomes.RAST.CDS.2868) or Ochrobactrum_A_rhizosphaerae_MAG_03__testmultiplegenomes.RAST.CDS.2960 or Ochrobactrum_A_rhizosphaerae_MAG_03__testmultiplegenomes.RAST.CDS.2961 or Ochrobactrum_A_rhizosphaerae_MAG_03__testmultiplegenomes.RAST.CDS.2958 or (Ochrobactrum_A_rhizosphaerae_MAG_03__testmultiplegenomes.RAST.CDS.2959 or Ochrobactrum_A_rhizosphaerae_MAG_03__testmultiplegenomes.RAST.CDS.3375).
- H+ [extracellular space] + Spermidine [cytosol] <=> H+ [cytosol] + Spermidine [extracellular space]. spermidine transport in via proton antiport, encoded by unknown gene.
- Potassium [cytosol] => Potassium [extracellular space]. TRANS RXN 187ce (EC 1.A.1.-.-), encoded by Ochrobactrum_A_rhizosphaerae_MAG_03__testmultiplegenomes.RAST.CDS.1728.
- H+ [extracellular space] + Potassium [extracellular space] <=> H+ [cytosol] + Potassium [cytosol]. TRANS RXN 3ce (EC 2.A.37.-.-), encoded by Ochrobactrum_A_rhizosphaerae_MAG_03__testmultiplegenomes.RAST.CDS.893 or Ochrobactrum_A_rhizosphaerae_MAG_03__testmultiplegenomes.RAST.CDS.1769 or Ochrobactrum_A_rhizosphaerae_MAG_03__testmultiplegenomes.RAST.CDS.2911.
- ATP [cytosol] + H2O [cytosol] + Potassium [extracellular space] => H+ [cytosol] + ADP [cytosol] + Phosphate [cytosol] + Potassium [cytosol]. K plus importing ATPase (EC 3.6.3.10, 3.6.3.12, 7.2.2.d), encoded by Ochrobactrum_A_rhizosphaerae_MAG_03__testmultiplegenomes.RAST.CDS.2289 or Ochrobactrum_A_rhizosphaerae_MAG_03__testmultiplegenomes.RAST.CDS.2290 or Ochrobactrum_A_rhizosphaerae_MAG_03__testmultiplegenomes.RAST.CDS.2287.
- ATP [cytosol] + H2O [cytosol] + Copper [cytosol] => H+ [cytosol] + ADP [cytosol] + Phosphate [cytosol] + Copper [extracellular space]. Copper transporting ATPase (EC 3.6.3.-, 3.6.3.4, 3.A.3.-.-), encoded by Ochrobactrum_A_rhizosphaerae_MAG_03__testmultiplegenomes.RAST.CDS.2012 or Ochrobactrum_A_rhizosphaerae_MAG_03__testmultiplegenomes.RAST.CDS.2594 or Ochrobactrum_A_rhizosphaerae_MAG_03__testmultiplegenomes.RAST.CDS.1361.
- ATP [cytosol] + H2O [cytosol] + Copper [extracellular space] => H+ [cytosol] + ADP [cytosol] + Phosphate [cytosol] + Copper [cytosol]. Copper transport via ABC system, encoded by Ochrobactrum_A_rhizosphaerae_MAG_03__testmultiplegenomes.RAST.CDS.2012 or Ochrobactrum_A_rhizosphaerae_MAG_03__testmultiplegenomes.RAST.CDS.2594 or Ochrobactrum_A_rhizosphaerae_MAG_03__testmultiplegenomes.RAST.CDS.1361.
- Magnesium [cytosol] <=> Magnesium [extracellular space]. TRANS RXN 141ce (EC 1.A.35.-.-), encoded by Ochrobactrum_A_rhizosphaerae_MAG_03__testmultiplegenomes.RAST.CDS.3430.
- ATP [cytosol] + H2O [cytosol] + Magnesium [extracellular space] => H+ [cytosol] + ADP [cytosol] + Phosphate [cytosol] + Magnesium [cytosol]. Mg2 plus importing ATPase (EC 3.6.3.2, 7.2.2.m), encoded by unknown gene.
- Ubiquinol-8 [cytosol] + 2 cytcox [cytosol] => 2 H+ [extracellular space] + Ubiquinone-8 [cytosol] + 2 cytcr [cytosol]. cytochrome c reductase ubiquinol 2 protons, encoded by unknown gene.
- 6 H+ [cytosol] + 0.5 O2 [cytosol] + cytcr [cytosol] => H2O [cytosol] + 4 H+ [extracellular space] + cytcox [cytosol]. cytochrome c oxidase 2 protons translocated, encoded by unknown gene.

Subsystem: Transport